Butanoate metabolism in Streptococcus pneumoniae GA44452
Subsystem of AGORA2 Streptococcus pneumoniae GA44452, a genome-scale metabolic model of Streptococcus pneumoniae GA44452, version 2.01. It holds 4 reactions and 6 genes.

- (S)-2-Acetolactate + H+ -> (R)-Acetoin + CO2 in the cytosol. acetolactate decarboxylase (EC 4.1.1.5), encoded by SPAR84_RS10015.
- (R)-Acetoin + CoA + NAD+ <-> Acetaldehyde + Acetyl-CoA + H+ + NADH in the cytosol. acetoin dehydrogenase complex (EC 2.3.1.190), encoded by SPAR84_RS08995 and SPAR84_RS08990 and SPAR84_RS09000 and SPAR84_RS08985.
- R R 2 3 Butanediol + NAD+ <-> (R)-Acetoin + H+ + NADH in the cytosol. R R butanediol dehydrogenase (EC 1.1.1.4), encoded by SPAR84_RS05585.
- (S,S)-2,3-Butanediol + NAD+ <-> (S)-Acetoin + H+ + NADH in the cytosol. (S,S)-Butane-2,3-diol:NAD+ oxidoreductase (EC 1.1.1.76), encoded by SPAR84_RS05585.